Valine, leucine and isoleucine biosynthesis in Selenomonas sputigena ATCC 35185
Subsystem of KBase model GCF_000208405.1, a genome-scale metabolic model of Selenomonas sputigena ATCC 35185. It holds 8 reactions and 6 genes.
The model file names no subsystems; reactions are grouped by the subsystem or pathway that their identifiers have in BiGG, VMH, KEGG or MetaCyc, so a group may be only a fragment of its pathway.

- H2O + Acetyl-CoA + 3-Methyl-2-oxobutanoate => CoA + H+ + 2-Isopropylmalate in the cytosol. acetyl-CoA:3-methyl-2-oxobutanoate C-acetyltransferase (thioester-hydrolysing, carboxymethyl-forming) (EC 2.3.3.13, 4.1.3.12), encoded by SELSP_RS06930. KEGG R01213.
- 2-Isopropylmalate <=> H2O + 2-Isopropylmaleate in the cytosol. 2-Isopropylmalate hydro-lyase (EC 4.2.1.33), encoded by SELSP_RS06215 or SELSP_RS06220 or (SELSP_RS06220 and SELSP_RS06215). KEGG R03968.
- 3-Isopropylmalate <=> H2O + 2-Isopropylmaleate in the cytosol. 3-Isopropylmalate hydro-lyase (EC 4.2.1.33), encoded by SELSP_RS06215 or SELSP_RS06220 or (SELSP_RS06220 and SELSP_RS06215). KEGG R04001.
- 2-Aceto-2-hydroxybutanoate <=> (R)-3-Hydroxy-3-methyl-2-oxopentanoate in the cytosol. (S)-2-Aceto-2-hydroxybutanoate:NADP+ oxidoreductase (isomerizing) (EC 1.1.1.86, 5.4.99.3), encoded by SELSP_RS06225. KEGG R05069.
- NADP + 2,3-Dihydroxy-3-methylvalerate <=> NADPH + H+ + (R)-3-Hydroxy-3-methyl-2-oxopentanoate in the cytosol. (R)-2,3-Dihydroxy-3-methylpentanoate:NADP+ oxidoreductase (isomerizing) (EC 1.1.1.86), encoded by SELSP_RS06225. KEGG R05068.
- NAD + 3-Isopropylmalate <=> NADH + H+ + 2-isopropyl-3-oxosuccinate in the cytosol. 3-Isopropylmalate:NAD+ oxidoreductase (EC 1.1.1.85), encoded by SELSP_RS06210. KEGG R04426.
- 2,3-Dihydroxy-3-methylvalerate => H2O + 3MOP in the cytosol. (R)-2,3-Dihydroxy-3-methylpentanoate hydro-lyase (EC 4.2.1.9), encoded by SELSP_RS05860. KEGG R05070.
- NADP + 2,3-Dihydroxy-isovalerate <=> NADPH + H+ + 2-Oxo-3-hydroxyisovalerate in the cytosol. (R)-2,3-Dihydroxy-3-methylbutanoate:NADP+ oxidoreductase (isomerizing) (EC 1.1.1.86), encoded by SELSP_RS06225. KEGG R04440.

Genes: SELSP_RS06930, SELSP_RS06225, SELSP_RS06215, SELSP_RS06220, SELSP_RS06210, SELSP_RS05860